Cardiolipin Biosynthesis CL(a-13:0/i-17:0/i-18:0/i-12:0) (SMP0047090, PW047996)

Organism: Homo sapiens
Category: Disease

Description:
Cardiolipin (CL) is an important component of the inner mitochondrial membrane where it constitutes about 20% of the total lipid composition. It is essential for the optimal function of numerous enzymes that are involved in mitochondrial energy metabolism. (Wikipedia) Cardiolipin biosynthesis occurs mainly in the mitochondria, but there also exists an alternative synthesis route for CDP-diacylglycerol that takes place in the endoplasmic reticulum. This second route may supplement this pathway. All membrane-localized enzymes are coloured dark green in the image. First, dihydroxyacetone phosphate (or glycerone phosphate) from glycolysis is used by the cytosolic enzyme glycerol-3-phosphate dehydrogenase [NAD(+)] to synthesize sn-glycerol 3-phosphate. Second, the mitochondrial outer membrane enzyme glycerol-3-phosphate acyltransferase esterifies an acyl-group to the sn-1 position of sn-glycerol 3-phosphate to form 1-acyl-sn-glycerol 3-phosphate (lysophosphatidic acid or LPA). Third, the enzyme 1-acyl-sn-glycerol-3-phosphate acyltransferase converts LPA into phosphatidic acid (PA or 1,2-diacyl-sn-glycerol 3-phosphate) by esterifying an acyl-group to the sn-2 position of the glycerol backbone. PA is then transferred to the inner mitochondrial membrane to continue cardiolipin synthesis. Fourth, magnesium-dependent phosphatidate cytidylyltransferase catalyzes the conversion of PA into CDP-diacylglycerol. Fifth, CDP-diacylglycerol--glycerol-3-phosphate 3-phosphatidyltransferase synthesizes phosphatidylglycerophosphate (PGP). Sixth, phosphatidylglycerophosphatase and protein-tyrosine phosphatase dephosphorylates PGP to form phosphatidylglycerol (PG). Last, cardiolipin synthase catalyzes the synthesis of cardiolipin by transferring a phosphatidyl group from a second CDP-diacylglycerol to PG. It requires a divalent metal cation cofactor. Newly synthesized cardiolipins undergo remodeling, a process carried out by the enzyme tafazzin. A mutated tafazzin gene disrupts this post-synthetic remodeling and causes Barth syndrome (BTHS), an X-linked human disease (PMID: 16973164). BTHS patients seem to lack acyl specificity and consequently, many potential cardiolipin species can exist (PMID: 16226238).

Reactions and transport:
1. NADH + Dihydroxyacetone phosphate + Hydrogen Ion => NAD + Glycerol 3-phosphate; catalyst: Glycerol-3-phosphate dehydrogenase [NAD(+)], cytoplasmic (GPD1)
2. Anteisotridecanoyl-CoA + Glycerol 3-phosphate => Coenzyme A + LPA(a-13:0/0:0); catalyst: Glycerol-3-phosphate acyltransferase 1, mitochondrial (GPAM)
3. Isoheptadecanoyl-CoA + LPA(a-13:0/0:0) => Coenzyme A + PA(a-13:0/i-17:0); catalyst: 1-acyl-sn-glycerol-3-phosphate acyltransferase epsilon (AGPAT5)
4. Cytidine triphosphate + PA(a-13:0/i-17:0) => CDP-DG(a-13:0/i-17:0) + Pyrophosphate; catalyst: Phosphatidate cytidylyltransferase 2 (CDS2); EC 2.7.7.41
5. CDP-DG(a-13:0/i-17:0) + Glycerol 3-phosphate => Cytidine monophosphate + PGP(a-13:0/i-17:0); catalyst: CDP-diacylglycerol--glycerol-3-phosphate 3-phosphatidyltransferase, mitochondrial (PGS1); EC 2.7.8.5
6. Water + PGP(a-13:0/i-17:0) => Phosphate + PG(a-13:0/i-17:0); catalyst: Phosphatidylglycerophosphatase and protein-tyrosine phosphatase 1 (PTPMT1)
7. CDP-DG(i-18:0/i-12:0) + PG(a-13:0/i-17:0) => Cytidine monophosphate + CL(a-13:0/i-17:0/i-18:0/i-12:0); catalyst: Cardiolipin synthase (CRLS1)

Linked pathways:
Glycolysis via Dihydroxyacetone phosphate

Proteins:
Phosphatidate cytidylyltransferase 2 (CDS2, O95674); Cardiolipin synthase (CRLS1, Q9UJA2); CDP-diacylglycerol--glycerol-3-phosphate 3-phosphatidyltransferase, mitochondrial (PGS1, Q32NB8); Glycerol-3-phosphate acyltransferase 1, mitochondrial (GPAM, Q9HCL2); Glycerol-3-phosphate dehydrogenase [NAD(+)], cytoplasmic (GPD1, P21695); Phosphatidylglycerophosphatase and protein-tyrosine phosphatase 1 (PTPMT1, Q8WUK0); 1-acyl-sn-glycerol-3-phosphate acyltransferase epsilon (AGPAT5, Q9NUQ2)

Metabolites:
Anteisotridecanoyl-CoA; CDP-DG(a-13:0/i-17:0); CDP-DG(i-18:0/i-12:0); CL(a-13:0/i-17:0/i-18:0/i-12:0); Coenzyme A; Cytidine monophosphate; Cytidine triphosphate; Dihydroxyacetone phosphate; Glycerol 3-phosphate; Hydrogen Ion; Isoheptadecanoyl-CoA; LPA(a-13:0/0:0); NAD; NADH; PA(a-13:0/i-17:0); PG(a-13:0/i-17:0); PGP(a-13:0/i-17:0); Phosphate; Pyrophosphate; Water

References:
PMID 16678169, PMID 21173190, PMID 22409430, PMID 18238778, PMID 16460752, PMID 24549054, PMID 7772607, PMID 14702039, PMID 17974005